# Aminoacyl-tRNA biosynthesis - Limosilactobacillus reuteri subsp. reuteri DSM 20016
KEGG pathway lre00970
Organism: Limosilactobacillus reuteri subsp. reuteri DSM 20016 (Prokaryotes > Bacteria > Bacilli > Limosilactobacillus)
Genes are placed on KEGG's reference pathway by orthology. The organism may not use every step.
Class: Genetic Information Processing > Translation

Reactions:
- L-Tyrosine => L-Tyrosyl-tRNA(Tyr). ATP + L-Tyrosine + tRNA(Tyr) <=> AMP + Diphosphate + L-Tyrosyl-tRNA(Tyr) (R02918, EC 6.1.1.1). Catalysed by tyrosyl-tRNA synthetase: Lreu_0148.
- L-Alanine => L-Alanyl-tRNA. ATP + L-Alanine + tRNA(Ala) <=> AMP + Diphosphate + L-Alanyl-tRNA (R03038, EC 6.1.1.7). Catalysed by alanyl-tRNA synthetase: Lreu_0533.
- L-Arginine => L-Arginyl-tRNA(Arg). ATP + L-Arginine + tRNA(Arg) <=> AMP + Diphosphate + L-Arginyl-tRNA(Arg) (R03646, EC 6.1.1.19). Catalysed by arginyl-tRNA synthetase: Lreu_1270.
- L-Asparagine => L-Asparaginyl-tRNA(Asn). ATP + L-Asparagine + tRNA(Asn) <=> AMP + Diphosphate + L-Asparaginyl-tRNA(Asn) (R03648, EC 6.1.1.22). Catalysed by asparaginyl-tRNA synthetase: Lreu_1886.
- L-Asparaginyl-tRNA(Asn) => L-Aspartyl-tRNA(Asn). L-Asparaginyl-tRNA(Asn) + L-Glutamate + Orthophosphate + ADP <=> L-Aspartyl-tRNA(Asn) + L-Glutamine + ATP + H2O (R04212, EC 6.3.5.6). Catalysed by aspartyl-tRNA(Asn)/glutamyl-tRNA(Gln) amidotransferase subunit A: Lreu_1441; aspartyl-tRNA(Asn)/glutamyl-tRNA(Gln) amidotransferase subunit B: Lreu_1440; aspartyl-tRNA(Asn)/glutamyl-tRNA(Gln) amidotransferase subunit C: Lreu_1442.
- L-Cysteine => L-Cysteinyl-tRNA(Cys). ATP + L-Cysteine + tRNA(Cys) <=> AMP + Diphosphate + L-Cysteinyl-tRNA(Cys) (R03650, EC 6.1.1.16). Catalysed by cysteinyl-tRNA synthetase: Lreu_0303.
- L-Glutamate => L-Glutamyl-tRNA(Gln). ATP + L-Glutamate + tRNA(Gln) <=> AMP + Diphosphate + L-Glutamyl-tRNA(Gln) (R03651, EC 6.1.1.24). Catalysed by nondiscriminating glutamyl-tRNA synthetase: Lreu_1201.
- Glutaminyl-tRNA => L-Glutamyl-tRNA(Gln). Glutaminyl-tRNA + L-Glutamate + Orthophosphate + ADP <=> L-Glutamyl-tRNA(Gln) + L-Glutamine + ATP + H2O (R03905, EC 6.3.5.7). Catalysed by aspartyl-tRNA(Asn)/glutamyl-tRNA(Gln) amidotransferase subunit A: Lreu_1441; aspartyl-tRNA(Asn)/glutamyl-tRNA(Gln) amidotransferase subunit B: Lreu_1440; aspartyl-tRNA(Asn)/glutamyl-tRNA(Gln) amidotransferase subunit C: Lreu_1442.
- Glycine => Glycyl-tRNA(Gly). ATP + Glycine + tRNA(Gly) <=> AMP + Diphosphate + Glycyl-tRNA(Gly) (R03654, EC 6.1.1.14). Catalysed by glycyl-tRNA synthetase alpha chain: Lreu_0740; glycyl-tRNA synthetase beta chain: Lreu_0741.
- L-Histidine => L-Histidyl-tRNA(His). ATP + L-Histidine + tRNA(His) <=> AMP + Diphosphate + L-Histidyl-tRNA(His) (R03655, EC 6.1.1.21). Catalysed by histidyl-tRNA synthetase: Lreu_1848, Lreu_1830.
- L-Isoleucine => L-Isoleucyl-tRNA(Ile). ATP + L-Isoleucine + tRNA(Ile) <=> AMP + Diphosphate + L-Isoleucyl-tRNA(Ile) (R03656, EC 6.1.1.5). Catalysed by isoleucyl-tRNA synthetase: Lreu_0598.
- L-Leucine => L-Leucyl-tRNA. ATP + L-Leucine + tRNA(Leu) <=> AMP + Diphosphate + L-Leucyl-tRNA (R03657, EC 6.1.1.4). Catalysed by leucyl-tRNA synthetase: Lreu_1295.
- L-Lysine => L-Lysyl-tRNA. ATP + L-Lysine + tRNA(Lys) <=> AMP + Diphosphate + L-Lysyl-tRNA (R03658, EC 6.1.1.6). Catalysed by lysyl-tRNA synthetase, class II: Lreu_0271.
- L-Methionine => L-Methionyl-tRNA. ATP + L-Methionine + tRNA(Met) <=> AMP + Diphosphate + L-Methionyl-tRNA (R03659, EC 6.1.1.10). Catalysed by methionyl-tRNA synthetase: Lreu_0210.
- L-Methionyl-tRNA + 10-Formyltetrahydrofolate <=> Tetrahydrofolate + N-Formylmethionyl-tRNA (R03940, EC 2.1.2.9). Catalysed by methionyl-tRNA formyltransferase: Lreu_1172.
- L-Phenylalanine => L-Phenylalanyl-tRNA(Phe). ATP + L-Phenylalanine + tRNA(Phe) <=> AMP + Diphosphate + L-Phenylalanyl-tRNA(Phe) (R03660, EC 6.1.1.20). Catalysed by phenylalanyl-tRNA synthetase alpha chain: Lreu_1218; phenylalanyl-tRNA synthetase beta chain: Lreu_1217.
- L-Proline => L-Prolyl-tRNA(Pro). ATP + L-Proline + tRNA(Pro) <=> AMP + Diphosphate + L-Prolyl-tRNA(Pro) (R03661, EC 6.1.1.15). Catalysed by prolyl-tRNA synthetase: Lreu_0693.
- L-Serine => L-Seryl-tRNA(Ser). ATP + L-Serine + tRNA(Ser) <=> AMP + Diphosphate + L-Seryl-tRNA(Ser) (R03662, EC 6.1.1.11). Catalysed by seryl-tRNA synthetase: Lreu_0097.
- L-Threonine => L-Threonyl-tRNA(Thr). ATP + L-Threonine + tRNA(Thr) <=> AMP + Diphosphate + L-Threonyl-tRNA(Thr) (R03663, EC 6.1.1.3). Catalysed by threonyl-tRNA synthetase: Lreu_1863.
- L-Tryptophan => L-Tryptophanyl-tRNA(Trp). ATP + L-Tryptophan + tRNA(Trp) <=> AMP + Diphosphate + L-Tryptophanyl-tRNA(Trp) (R03664, EC 6.1.1.2). Catalysed by tryptophanyl-tRNA synthetase: Lreu_0204.
- L-Valine => L-Valyl-tRNA(Val). ATP + L-Valine + tRNA(Val) <=> AMP + Diphosphate + L-Valyl-tRNA(Val) (R03665, EC 6.1.1.9). Catalysed by valyl-tRNA synthetase: Lreu_0504.
- L-Aspartate => L-Aspartyl-tRNA(Asp). tRNA(Asp) + L-Aspartate + ATP <=> L-Aspartyl-tRNA(Asp) + Diphosphate + AMP (R05577, EC 6.1.1.12). Catalysed by aspartyl-tRNA synthetase: Lreu_0724.
- L-Glutamate => L-Glutamyl-tRNA(Glu). tRNA(Glu) + L-Glutamate + ATP <=> L-Glutamyl-tRNA(Glu) + Diphosphate + AMP (R05578, EC 6.1.1.24). Catalysed by nondiscriminating glutamyl-tRNA synthetase: Lreu_1201.
- L-Serine => L-Seryl-tRNA(Sec). ATP + L-Serine + tRNA(Sec) <=> AMP + Diphosphate + L-Seryl-tRNA(Sec) (R08218, EC 6.1.1.11). Catalysed by seryl-tRNA synthetase: Lreu_0097.

Other genes on the map:
- Lreu_R0024: tRNA-Ala [K14218]
- Lreu_R0079: tRNA-Ala [K14218]
- Lreu_R0048: tRNA-Ala [K14218]
- Lreu_R0065: tRNA-Arg [K14219]
- Lreu_R0084: tRNA-Arg [K14219]
- Lreu_R0032: tRNA-Arg [K14219]
- Lreu_R0082: tRNA-Arg [K14219]
- Lreu_R0052: tRNA-Arg [K14219]
- Lreu_R0012: tRNA-Asn [K14220]
- Lreu_R0014: tRNA-Asn [K14220]
- Lreu_R0038: tRNA-Asp [K14221]
- Lreu_R0045: tRNA-Asp [K14221]
- Lreu_R0088: tRNA-Asp [K14221]
- Lreu_R0069: tRNA-Cys [K14222]
- Lreu_R0020: tRNA-Gln [K14223]
- Lreu_R0016: tRNA-Gln [K14223]
- Lreu_R0053: tRNA-Gln [K14223]
- Lreu_R0021: tRNA-Glu [K14224]
- Lreu_R0055: tRNA-Glu [K14224]
- Lreu_R0060: tRNA-Glu [K14224]
- Lreu_R0043: tRNA-Glu [K14224]
- Lreu_R0075: tRNA-Glu [K14224]
- Lreu_R0040: tRNA-Gly [K14225]
- Lreu_R0056: tRNA-Gly [K14225]
- Lreu_R0030: tRNA-Gly [K14225]
- Lreu_R0059: tRNA-Gly [K14225]
- Lreu_R0085: tRNA-Gly [K14225]
- Lreu_R0066: tRNA-Gly [K14225]
- Lreu_R0007: tRNA-His [K14226]
- Lreu_R0070: tRNA-His [K14226]
- Lreu_R0023: tRNA-Ile [K14227]
- Lreu_R0047: tRNA-Ile [K14227]
- Lreu_R0080: tRNA-Ile [K14227]
- Lreu_R0041: tRNA-Ile [K14227]
- Lreu_R0058: tRNA-Leu [K14228]
- Lreu_R0031: tRNA-Leu [K14228]
- Lreu_R0068: tRNA-Leu [K14228]
- Lreu_R0067: tRNA-Leu [K14228]
- Lreu_R0017: tRNA-Leu [K14228]
- Lreu_R0086: tRNA-Leu [K14228]
- Lreu_R0001: tRNA-Lys [K14229]
- Lreu_R0002: tRNA-Lys [K14229]
- Lreu_R0028: tRNA-Lys [K14229]
- Lreu_R0034: tRNA-Met [K14230]
- Lreu_R0035: tRNA-Met [K14230]
- Lreu_R0037: tRNA-Met [K14230]
- Lreu_R0044: tRNA-Met [K14230]
- Lreu_R0039: tRNA-Phe [K14231]
- Lreu_R0073: tRNA-Phe [K14231]
- Lreu_R0033: tRNA-Pro [K14232]
- Lreu_R0057: tRNA-Pro [K14232]
- Lreu_R0061: tRNA-Pro [K14232]
- Lreu_R0083: tRNA-Pro [K14232]
- Lreu_R0036: tRNA-Ser [K14233]
- Lreu_R0042: tRNA-Ser [K14233]
- Lreu_R0076: tRNA-Ser [K14233]
- Lreu_R0051: tRNA-Ser [K14233]
- Lreu_R0013: tRNA-Thr [K14234]
- Lreu_R0008: tRNA-Thr [K14234]
- Lreu_R0006: tRNA-Thr [K14234]
- Lreu_R0029: tRNA-Thr [K14234]
- Lreu_R0071: tRNA-Trp [K14235]
- Lreu_R0015: tRNA-Tyr [K14236]
- Lreu_R0072: tRNA-Tyr [K14236]
- Lreu_R0054: tRNA-Val [K14237]
- Lreu_R0074: tRNA-Val [K14237]
- Lreu_R0087: tRNA-Val [K14237]
- Lreu_R0027: tRNA-Val [K14237]

Compounds on the reference map, across all species:
L-Glutamate; Glycine; L-Alanine; L-Lysine; L-Aspartate; L-Arginine; L-Glutamine; L-Serine; L-Methionine; L-Tryptophan; L-Phenylalanine; L-Tyrosine; L-Cysteine; Tetrahydrofolate; L-Leucine; L-Histidine; L-Proline; L-Asparagine; L-Valine; L-Threonine; 10-Formyltetrahydrofolate; L-Isoleucine; L-Alanyl-tRNA; O-Phospho-L-serine; L-Lysyl-tRNA; L-Leucyl-tRNA; L-Arginyl-tRNA(Arg); Glutaminyl-tRNA; Glycyl-tRNA(Gly); L-Methionyl-tRNA; L-Seryl-tRNA(Ser); L-Valyl-tRNA(Val); L-Prolyl-tRNA(Pro); L-Tyrosyl-tRNA(Tyr); L-Aspartyl-tRNA(Asp); L-Glutamyl-tRNA(Glu); L-Histidyl-tRNA(His); L-Threonyl-tRNA(Thr); L-Cysteinyl-tRNA(Cys); L-Isoleucyl-tRNA(Ile); N-Formylmethionyl-tRNA; L-Asparaginyl-tRNA(Asn); L-Phenylalanyl-tRNA(Phe); L-Tryptophanyl-tRNA(Trp); L-Glutamyl-tRNA(Gln); L-Aspartyl-tRNA(Asn); L-Seryl-tRNA(Sec); L-Selenocysteinyl-tRNA(Sec); L-Pyrrolysine; O-Phosphoseryl-tRNA(Sec); O-Phosphoseryl-tRNA(Cys); L-Pyrrolysyl-tRNA(Pyl)

Related pathways:
- Alanine, aspartate and glutamate metabolism; Glycine, serine and threonine metabolism; Cysteine and methionine metabolism; Valine, leucine and isoleucine biosynthesis; Lysine biosynthesis; Arginine and proline metabolism; Tryptophan metabolism
